Biosynthesis of secondary metabolites - Mus pahari (shrew mouse) (part 1 of 3)
KEGG pathway mpah01110
Organism: Mus pahari (shrew mouse) (Eukaryotes > Animals > Mammals > Rodents)
Projected from a reference pathway through KEGG orthologs, so not all of it need apply to this organism.
Class: Pathway map

## Heme biosynthesis, animals and fungi, glycine => heme (module M00868, complete in this genome)
1) Glycine <=> 5-Aminolevulinate. Succinyl-CoA + Glycine <=> 5-Aminolevulinate + CoA + CO2 (R00830, EC 2.3.1.37). Catalysed by 5-aminolevulinate synthase: Alas2 (110313393), Alas1 (110327340).
2) 5-Aminolevulinate <=> Porphobilinogen. 2 5-Aminolevulinate <=> Porphobilinogen + 2 H2O (R00036, EC 4.2.1.24). Catalysed by porphobilinogen synthase: Alad (110323119).
3) Porphobilinogen <=> Hydroxymethylbilane. 4 Porphobilinogen + H2O <=> Hydroxymethylbilane + 4 Ammonia (R00084, EC 2.5.1.61). Catalysed by hydroxymethylbilane synthase: Hmbs (110327613).
4) Hydroxymethylbilane <=> Uroporphyrinogen III. Hydroxymethylbilane <=> Uroporphyrinogen III + H2O (R03165, EC 4.2.1.75). Catalysed by uroporphyrinogen-III synthase: Uros (110328355).
5) Uroporphyrinogen III <=> Coproporphyrinogen III. Uroporphyrinogen III <=> Coproporphyrinogen III + 4 CO2 (R03197, EC 4.1.1.37). Catalysed by uroporphyrinogen decarboxylase: Urod (110322852).
6) Coproporphyrinogen III <=> Protoporphyrinogen IX. Coproporphyrinogen III + Oxygen <=> Protoporphyrinogen IX + 2 CO2 + 2 H2O (R03220, EC 1.3.3.3). Catalysed by coproporphyrinogen III oxidase: Cpox (110329867).
7) Protoporphyrinogen IX <=> Protoporphyrin. Protoporphyrinogen IX + 3 Oxygen <=> Protoporphyrin + 3 Hydrogen peroxide (R03222, EC 1.3.3.4). Catalysed by protoporphyrinogen/coproporphyrinogen III oxidase: Ppox (110321726).
8) Protoporphyrin <=> Heme. Protoporphyrin + Fe2+ <=> Heme + 2 H+ (R00310, EC 4.98.1.1). Catalysed by protoporphyrin/coproporphyrin ferrochelatase: Fech (110333084).

## C5 isoprenoid biosynthesis, mevalonate pathway (module M00095, complete in this genome)
1) Acetyl-CoA <=> Acetoacetyl-CoA. 2 Acetyl-CoA <=> CoA + Acetoacetyl-CoA (R00238, EC 2.3.1.16, 2.3.1.9). Catalysed by acetyl-CoA C-acetyltransferase: Acat1 (110327655), 110338406, 110338461; acetyl-CoA acyltransferase 2: Acaa2 (110333199); acetyl-CoA acyltransferase: Hadhb (110324296); acetyl-CoA acyltransferase 1: Acaa1 (110327492), 110328451.
2) Acetoacetyl-CoA + Acetyl-CoA <=> (S)-3-Hydroxy-3-methylglutaryl-CoA. (S)-3-Hydroxy-3-methylglutaryl-CoA + CoA <=> Acetyl-CoA + H2O + Acetoacetyl-CoA (R01978, EC 2.3.3.10). Catalysed by hydroxymethylglutaryl-CoA synthase: Hmgcs2 (110320299), Hmgcs1 (110328741).
3) (S)-3-Hydroxy-3-methylglutaryl-CoA <=> (R)-Mevalonate. (R)-Mevalonate + CoA + 2 NADP+ <=> (S)-3-Hydroxy-3-methylglutaryl-CoA + 2 NADPH + 2 H+ (R02082, EC 1.1.1.34). Catalysed by hydroxymethylglutaryl-CoA reductase (NADPH): Hmgcr (110328787).
4) (R)-Mevalonate <=> (R)-5-Phosphomevalonate. ATP + (R)-Mevalonate <=> ADP + (R)-5-Phosphomevalonate (R02245, EC 2.7.1.36). Catalysed by mevalonate kinase: Mvk (110312975).
5) (R)-5-Phosphomevalonate <=> (R)-5-Diphosphomevalonate. ATP + (R)-5-Phosphomevalonate <=> ADP + (R)-5-Diphosphomevalonate (R03245, EC 2.7.4.2). Catalysed by phosphomevalonate kinase: Pmvk (110320410).
6) (R)-5-Diphosphomevalonate <=> Isopentenyl diphosphate. ATP + (R)-5-Diphosphomevalonate <=> ADP + Orthophosphate + Isopentenyl diphosphate + CO2 (R01121, EC 4.1.1.33). Catalysed by diphosphomevalonate decarboxylase: Mvd (110337595).
7) Isopentenyl diphosphate <=> Dimethylallyl diphosphate (R01123, EC 5.3.3.2). Catalysed by isopentenyl-diphosphate Delta-isomerase: Idi1 (110334035), 110334222.

## C10-C20 isoprenoid biosynthesis, non-plant eukaryotes (module M00367, complete in this genome)
1) Dimethylallyl diphosphate + Isopentenyl diphosphate <=> Geranyl diphosphate. Dimethylallyl diphosphate + Isopentenyl diphosphate <=> Diphosphate + Geranyl diphosphate (R01658, EC 2.5.1.1). Catalysed by farnesyl diphosphate synthase: Fdps (110319996); geranylgeranyl diphosphate synthase, type III: Ggps1 (110333828).
2) Geranyl diphosphate + Isopentenyl diphosphate <=> trans,trans-Farnesyl diphosphate. Geranyl diphosphate + Isopentenyl diphosphate <=> Diphosphate + trans,trans-Farnesyl diphosphate (R02003, EC 2.5.1.10). Catalysed by farnesyl diphosphate synthase: Fdps; geranylgeranyl diphosphate synthase, type III: Ggps1.
3) trans,trans-Farnesyl diphosphate + Isopentenyl diphosphate <=> Geranylgeranyl diphosphate. trans,trans-Farnesyl diphosphate + Isopentenyl diphosphate <=> Diphosphate + Geranylgeranyl diphosphate (R02061, EC 2.5.1.29). Catalysed by geranylgeranyl diphosphate synthase, type III: Ggps1.

## Ergocalciferol biosynthesis, FPP => ergosterol/ergocalciferol (module M00102, partly present)
1) trans,trans-Farnesyl diphosphate <=> Presqualene diphosphate. 2 trans,trans-Farnesyl diphosphate <=> Diphosphate + Presqualene diphosphate (R00702, EC 2.5.1.21). Catalysed by farnesyl-diphosphate farnesyltransferase: Fdft1 (110325250).
2) Presqualene diphosphate <=> Squalene. Presqualene diphosphate + NADPH + H+ <=> Diphosphate + Squalene + NADP+ (R02872, EC 2.5.1.21). Catalysed by farnesyl-diphosphate farnesyltransferase: Fdft1.
3) Squalene <=> (S)-2,3-Epoxysqualene. Squalene + Oxygen + [Reduced NADPH---hemoprotein reductase] <=> (S)-2,3-Epoxysqualene + [Oxidized NADPH---hemoprotein reductase] + H2O (R02874, EC 1.14.14.17). Catalysed by squalene monooxygenase: Sqle (110334642).
4) (S)-2,3-Epoxysqualene <=> Lanosterol (R03199, EC 5.4.99.7). Catalysed by lanosterol synthase: Lss (110326638).
5) Lanosterol <=> 4,4-Dimethyl-5alpha-cholesta-8,14,24-trien-3beta-ol. Lanosterol + 3 [Reduced NADPH---hemoprotein reductase] + 3 Oxygen <=> 4,4-Dimethyl-5alpha-cholesta-8,14,24-trien-3beta-ol + Formate + 3 [Oxidized NADPH---hemoprotein reductase] + 4 H2O (R05640, EC 1.14.14.154). Catalysed by sterol 14alpha-demethylase: 110316208.
6) 4,4-Dimethyl-5alpha-cholesta-8,14,24-trien-3beta-ol <=> 14-Demethyllanosterol. 14-Demethyllanosterol + NADP+ <=> 4,4-Dimethyl-5alpha-cholesta-8,14,24-trien-3beta-ol + NADPH + H+ (R05639, EC 1.3.1.70). Catalysed by Delta14-sterol reductase: Tm7sf2 (110320815); Delta14-sterol reductase (lamin-B receptor): Lbr (110321481).
7) 14-Demethyllanosterol <=> 4alpha-Methylzymosterol-4-carboxylate. 14-Demethyllanosterol + 6 Ferrocytochrome b5 + 3 Oxygen + 6 H+ <=> 4alpha-Methylzymosterol-4-carboxylate + 6 Ferricytochrome b5 + 4 H2O (R07509, EC 1.14.18.9). Catalysed by methylsterol monooxygenase: Msmo1 (110336636).
8) 4alpha-Methylzymosterol-4-carboxylate <=> 3-Keto-4-methylzymosterol. 4alpha-Methylzymosterol-4-carboxylate + NADP+ <=> 3-Keto-4-methylzymosterol + NADPH + H+ + CO2 (R07494, EC 1.1.1.170). Catalysed by sterol-4alpha-carboxylate 3-dehydrogenase (decarboxylating): Nsdhl (110313833).
9) 3-Keto-4-methylzymosterol <=> 4alpha-Methylzymosterol. 3-Keto-4-methylzymosterol + NADPH + H+ <=> 4alpha-Methylzymosterol + NADP+ (R07495, EC 1.1.1.270). Catalysed by 17beta-estradiol 17-dehydrogenase / 3beta-hydroxysteroid 3-dehydrogenase: Hsd17b7 (110322287).
10) 4alpha-Methylzymosterol <=> 4alpha-Carboxy-5alpha-cholesta-8,24-dien-3beta-ol. 4alpha-Methylzymosterol + 6 Ferrocytochrome b5 + 3 Oxygen + 6 H+ <=> 4alpha-Carboxy-5alpha-cholesta-8,24-dien-3beta-ol + 6 Ferricytochrome b5 + 4 H2O (R12403, EC 1.14.18.9). Catalysed by methylsterol monooxygenase: Msmo1.
11) 4alpha-Carboxy-5alpha-cholesta-8,24-dien-3beta-ol <=> Zymosterone. 4alpha-Carboxy-5alpha-cholesta-8,24-dien-3beta-ol + NADP+ <=> Zymosterone + NADPH + H+ + CO2 (R12404, EC 1.1.1.170). Catalysed by sterol-4alpha-carboxylate 3-dehydrogenase (decarboxylating): Nsdhl.
12) Zymosterone <=> Zymosterol. Zymosterone + NADPH + H+ <=> Zymosterol + NADP+ (R12405, EC 1.1.1.270). Catalysed by 17beta-estradiol 17-dehydrogenase / 3beta-hydroxysteroid 3-dehydrogenase: Hsd17b7.
13) Zymosterol <=> Fecosterol. Reaction R04427. No gene is listed for this step.
14) Fecosterol => Episterol. Reaction R07497. No gene is listed for this step.
15) Episterol <=> 5-Dehydroepisterol. Episterol + 2 Ferrocytochrome b5 + Oxygen + 2 H+ <=> 5-Dehydroepisterol + 2 Ferricytochrome b5 + 2 H2O (R07491, EC 1.14.19.20). Catalysed by Delta7-sterol 5-desaturase: Sc5d (110327921), 110334695.
16) 5-Dehydroepisterol <=> Ergosta-5,7,22,24(28)-tetraen-3beta-ol. Reaction R07506. No gene is listed for this step.
17) Ergosta-5,7,22,24(28)-tetraen-3beta-ol <=> Ergosterol. Reaction R05641. No gene is listed for this step.
18) Ergosterol => Vitamin D2. Ergosterol + hn <=> Vitamin D2 (R03677). Non-enzymatic.

## Photorespiration (module M00532, partly present)
1) D-Ribulose 1,5-bisphosphate <=> 2-Phosphoglycolate + 3-Phospho-D-glycerate. Reaction R03140. No gene is listed for this step.
2) 2-Phosphoglycolate <=> Glycolate. 2-Phosphoglycolate + H2O <=> Glycolate + Orthophosphate (R01334, EC 3.1.3.18). Catalysed by phosphoglycolate phosphatase: Pgp (110338090).
3) Glycolate + Oxygen <=> Glyoxylate + Hydrogen peroxide (R00475, EC 1.1.3.15). Catalysed by (S)-2-hydroxy-acid oxidase: Hao1 (110318399), Hao2 (110320614).
4) Hydrogen peroxide <=> Oxygen. 2 Hydrogen peroxide <=> Oxygen + 2 H2O (R00009, EC 1.11.1.6). Catalysed by catalase: Cat (110319293).
5) From the product of step 3: Glyoxylate + L-Glutamate <=> 2-Oxoglutarate + Glycine. Glycine + 2-Oxoglutarate <=> Glyoxylate + L-Glutamate (R00372, EC 2.6.1.44). Catalysed by alanine-glyoxylate transaminase / (R)-3-amino-2-methylpropionate-pyruvate transaminase: Agxt2 (110328982); alanine-glyoxylate transaminase / serine-glyoxylate transaminase / serine-pyruvate transaminase: Agxt (110322334).
  Alternative to step 5: Glyoxylate => Glycine. L-Alanine + Glyoxylate <=> Pyruvate + Glycine (R00369, EC 2.6.1.44). Catalysed by alanine-glyoxylate transaminase / (R)-3-amino-2-methylpropionate-pyruvate transaminase: Agxt2; alanine-glyoxylate transaminase / serine-glyoxylate transaminase / serine-pyruvate transaminase: Agxt.
6) Glycine <=> L-Serine. 5,10-Methylenetetrahydrofolate + Glycine + H2O <=> Tetrahydrofolate + L-Serine (R00945, EC 2.1.2.1). Catalysed by glycine hydroxymethyltransferase: Shmt2 (110326232), Shmt1 (110331359).
7) L-Serine + Glyoxylate <=> Hydroxypyruvate + Glycine (R00588, EC 2.6.1.45). Catalysed by alanine-glyoxylate transaminase / serine-glyoxylate transaminase / serine-pyruvate transaminase: Agxt.
8) Hydroxypyruvate <=> D-Glycerate. D-Glycerate + NAD+ <=> Hydroxypyruvate + NADH + H+ (R01388, EC 1.1.1.81). Catalysed by glyoxylate/hydroxypyruvate reductase: Grhpr (110338833). Alternatively: D-Glycerate + NADP+ <=> Hydroxypyruvate + NADPH + H+ (R01392, EC 1.1.1.79, 1.1.1.81). Catalysed by glyoxylate/hydroxypyruvate reductase: Grhpr.
9) D-Glycerate <=> 3-Phospho-D-glycerate. Reaction R01514. No gene is listed for this step.
10) From the product of step 7: Glycine <=> Ammonia. Glycine + Tetrahydrofolate + NAD+ <=> 5,10-Methylenetetrahydrofolate + Ammonia + CO2 + NADH + H+ (R01221, EC 1.4.1.27). Catalysed by glycine cleavage system P protein (glycine dehydrogenase): Gldc (110318132); dihydrolipoyl dehydrogenase: Dld (110324154); glycine cleavage system T protein (aminomethyltransferase): Amt (110327854); glycine cleavage system H protein: Gcsh (110337605).

## Ornithine-ammonia cycle (module M00978, partly present)
1) Ammonia <=> L-Glutamine. ATP + L-Glutamate + Ammonia <=> ADP + Orthophosphate + L-Glutamine (R00253, EC 6.3.1.2). Catalysed by glutamine synthetase: Glul (110321391).
2) L-Glutamine <=> Carbamoyl phosphate. 2 ATP + L-Glutamine + HCO3- + H2O <=> 2 ADP + Orthophosphate + L-Glutamate + Carbamoyl phosphate (R00575, EC 6.3.5.5). Catalysed by carbamoyl-phosphate synthase / aspartate carbamoyltransferase / dihydroorotase: Cad (110324844).
3) Carbamoyl phosphate <=> L-Citrulline. Carbamoyl phosphate + L-Ornithine <=> Orthophosphate + L-Citrulline (R01398, EC 2.1.3.3). Catalysed by ornithine carbamoyltransferase: Otc (110314002).
4) L-Citrulline <=> N-(L-Arginino)succinate. ATP + L-Citrulline + L-Aspartate <=> AMP + Diphosphate + N-(L-Arginino)succinate (R01954, EC 6.3.4.5). Catalysed by argininosuccinate synthase: Ass1 (110318237).
5) N-(L-Arginino)succinate <=> L-Arginine. N-(L-Arginino)succinate <=> Fumarate + L-Arginine (R01086, EC 4.3.2.1). Catalysed by argininosuccinate lyase: Asl (110339057).
6) L-Arginine <=> CO2 + Ammonia. Reaction R13308. No gene is listed for this step.

## Glyoxylate cycle (module M00012, partly present)
1) Acetyl-CoA + Oxaloacetate <=> Citrate. Citrate + CoA <=> Acetyl-CoA + H2O + Oxaloacetate (R00351, EC 2.3.3.1). Catalysed by citrate synthase: Cs (110326095), 110326858.
2) Citrate <=> cis-Aconitate. Citrate <=> cis-Aconitate + H2O (R01325, EC 4.2.1.3). Catalysed by aconitate hydratase: Aco2 (110334613), Aco1 (110338616).
3) cis-Aconitate <=> Isocitrate. Isocitrate <=> cis-Aconitate + H2O (R01900, EC 4.2.1.3). Catalysed by aconitate hydratase: Aco2, Aco1.
4) Isocitrate <=> Glyoxylate. Reaction R00479. No gene is listed for this step.
5) Acetyl-CoA + Glyoxylate => (S)-Malate. Reaction R00472 or R00473 then R10612. No gene is listed for this step.
6) (S)-Malate <=> Oxaloacetate. (S)-Malate + NAD+ <=> Oxaloacetate + NADH + H+ (R00342, EC 1.1.1.37). Catalysed by malate dehydrogenase: Mdh1 (110330437); malate dehydrogenase: Mdh2 (110312755).

## Further reactions
  Obtusifoliol <=> 4alpha-Methyl-5alpha-ergosta-8,14,24(28)-trien-3beta-ol. Obtusifoliol + 3 [Reduced NADPH---hemoprotein reductase] + 3 Oxygen <=> 4alpha-Methyl-5alpha-ergosta-8,14,24(28)-trien-3beta-ol + Formate + 3 [Oxidized NADPH---hemoprotein reductase] + 4 H2O (R05731, EC 1.14.14.154). Catalysed by sterol 14alpha-demethylase: 110316208.
  4alpha-Methyl-5alpha-ergosta-8,14,24(28)-trien-3beta-ol <=> 4alpha-Methylfecosterol. 4alpha-Methyl-5alpha-ergosta-8,14,24(28)-trien-3beta-ol + NADPH + H+ <=> 4alpha-Methylfecosterol + NADP+ (R07483, EC 1.3.1.70). Catalysed by Delta14-sterol reductase: Tm7sf2.
  4alpha-Methylfecosterol <=> 24-Methylenelophenol (R07484, EC 5.3.3.5). Catalysed by cholestenol Delta-isomerase: Ebp (110313992).
  Delta7-Avenasterol <=> 5-Dehydroavenasterol. Delta7-Avenasterol + 2 Ferrocytochrome b5 + Oxygen + 2 H+ <=> 5-Dehydroavenasterol + 2 Ferricytochrome b5 + 2 H2O (R07486, EC 1.14.19.20). Catalysed by Delta7-sterol 5-desaturase: Sc5d, 110334695.
  5-Dehydroavenasterol <=> Isofucosterol (R07487, EC 1.3.1.21). Catalysed by 7-dehydrocholesterol reductase: Dhcr7 (110322282).
  Isofucosterol <=> beta-Sitosterol. Isofucosterol + NADPH + H+ <=> beta-Sitosterol + NADP+ (R07488, EC 1.3.1.-). Catalysed by Delta24-sterol reductase: Dhcr24 (110323016).
  5-Dehydroepisterol <=> 24-Methylenecholesterol (R07492, EC 1.3.1.21). Catalysed by 7-dehydrocholesterol reductase: Dhcr7.
  24-Methylenecholesterol <=> Campesterol. 24-Methylenecholesterol + NADPH + H+ <=> Campesterol + NADP+ (R07493, EC 1.3.1.-). Catalysed by Delta24-sterol reductase: Dhcr24.
  OPC8-CoA <=> trans-2-Enoyl-OPC8-CoA. OPC8-CoA + FAD <=> trans-2-Enoyl-OPC8-CoA + FADH2 (R07888, EC 1.3.3.6). Catalysed by acyl-CoA oxidase: Acox3 (110330653), Acox1 (110331272).
  3-Oxo-OPC8-CoA <=> OPC6-CoA. OPC6-CoA + Acetyl-CoA <=> CoA + 3-Oxo-OPC8-CoA (R07891, EC 2.3.1.16). Catalysed by acetyl-CoA acyltransferase 1: Acaa1, 110328451.
  OPC6-CoA <=> trans-2-Enoyl-OPC6-CoA. OPC6-CoA + FAD <=> trans-2-Enoyl-OPC6-CoA + FADH2 (R07892, EC 1.3.3.6). Catalysed by acyl-CoA oxidase: Acox3, Acox1.
  3-Oxo-OPC6-CoA <=> OPC4-CoA. OPC4-CoA + Acetyl-CoA <=> CoA + 3-Oxo-OPC6-CoA (R07895, EC 2.3.1.16). Catalysed by acetyl-CoA acyltransferase 1: Acaa1, 110328451.
  OPC4-CoA <=> trans-2-Enoyl-OPC4-CoA. OPC4-CoA + FAD <=> trans-2-Enoyl-OPC4-CoA + FADH2 (R07896, EC 1.3.3.6). Catalysed by acyl-CoA oxidase: Acox3, Acox1.
  3-Oxo-OPC4-CoA <=> (+)-7-Isojasmonic acid CoA. (+)-7-Isojasmonic acid CoA + Acetyl-CoA <=> CoA + 3-Oxo-OPC4-CoA (R07899, EC 2.3.1.16). Catalysed by acetyl-CoA acyltransferase 1: Acaa1, 110328451.
  3-Methyl-2-oxobutanoic acid <=> L-Valine. L-Valine + 2-Oxoglutarate <=> 3-Methyl-2-oxobutanoic acid + L-Glutamate (R01214, EC 2.6.1.42). Catalysed by branched-chain amino acid aminotransferase: Bcat1 (110316419), Bcat2 (110321294).
  (S)-3-Methyl-2-oxopentanoic acid <=> L-Isoleucine. L-Isoleucine + 2-Oxoglutarate <=> (S)-3-Methyl-2-oxopentanoic acid + L-Glutamate (R02199, EC 2.6.1.42). Catalysed by branched-chain amino acid aminotransferase: Bcat1, Bcat2.
  L-Glutamate <=> L-Glutamyl-tRNA(Glu). tRNA(Glu) + L-Glutamate + ATP <=> L-Glutamyl-tRNA(Glu) + Diphosphate + AMP (R05578, EC 6.1.1.17). Catalysed by glutamyl-tRNA synthetase: Ears2 (110328839); bifunctional glutamyl/prolyl-tRNA synthetase: Eprs1 (110321198).
  Riboflavin <=> FMN. ATP + Riboflavin <=> ADP + FMN (R00549, EC 2.7.1.26). Catalysed by riboflavin kinase: Rfk (110333440).
  FMN <=> FAD. ATP + FMN <=> Diphosphate + FAD (R00161, EC 2.7.7.2). Catalysed by FAD synthetase: Flad1 (110320088).
  4-Hydroxybenzoate + all-trans-Polyprenyl diphosphate <=> 4-Hydroxy-3-polyprenylbenzoate. all-trans-Polyprenyl diphosphate + 4-Hydroxybenzoate <=> 4-Hydroxy-3-polyprenylbenzoate + Diphosphate (R05000, EC 2.5.1.39). Catalysed by 4-hydroxybenzoate polyprenyltransferase: Coq2 (110330705).
  2-Methoxy-6-all-trans-polyprenyl-1,4-benzoquinol <=> 5-Methoxy-2-methyl-3-(all-trans-polyprenyl)benzene-1,4-diol. S-Adenosyl-L-methionine + 2-Methoxy-6-all-trans-polyprenyl-1,4-benzoquinol <=> S-Adenosyl-L-homocysteine + 5-Methoxy-2-methyl-3-(all-trans-polyprenyl)benzene-1,4-diol (R09737, EC 2.1.1.201). Catalysed by 2-methoxy-6-polyprenyl-1,4-benzoquinol methylase: Coq5 (110313123).
  5-Methoxy-2-methyl-3-(all-trans-polyprenyl)benzene-1,4-diol <=> 3-Demethylubiquinol. 5-Methoxy-2-methyl-3-(all-trans-polyprenyl)benzene-1,4-diol + Reduced acceptor + Oxygen <=> 3-Demethylubiquinol + Acceptor + H2O (R12067, EC 1.14.99.60). Catalysed by 3-demethoxyubiquinol 3-hydroxylase: Coq7 (110329695).
  D-Fructose 6-phosphate <=> D-Mannose 6-phosphate. D-Mannose 6-phosphate <=> D-Fructose 6-phosphate (R00772, EC 5.3.1.8). Catalysed by mannose-6-phosphate isomerase: Mpi (110328039).
  D-Mannose 6-phosphate <=> D-Mannose 1-phosphate (R01818, EC 5.4.2.8). Catalysed by phosphomannomutase: Pmm2 (110329866), Pmm1 (110334856).
  D-Mannose 1-phosphate <=> GDP-mannose. GTP + D-Mannose 1-phosphate <=> Diphosphate + GDP-mannose (R00885, EC 2.7.7.13). Catalysed by mannose-1-phosphate guanylyltransferase: Gmppa (110321544), Gmppb (110328018).
  L-Methionine <=> S-Adenosyl-L-methionine. Orthophosphate + Diphosphate + S-Adenosyl-L-methionine <=> ATP + L-Methionine + H2O (R00177, EC 2.5.1.6). Catalysed by S-adenosylmethionine synthetase: Mat2a (110314355), Mat1a (110325845), Mat2b (110332080).
  L-Tryptophan <=> Tryptamine. L-Tryptophan <=> Tryptamine + CO2 (R00685, EC 4.1.1.105, 4.1.1.28). Catalysed by aromatic-L-amino-acid/L-tryptophan decarboxylase: Ddc (110330601).
  Amylose <=> Starch (R02110, EC 2.4.1.18). Catalysed by 1,4-alpha-glucan branching enzyme: Gbe1 (110329569).
  L-Aspartate <=> beta-Alanine. L-Aspartate <=> beta-Alanine + CO2 (R00489, EC 4.1.1.11, 4.1.1.15). Catalysed by glutamate decarboxylase: Gad1 (110317896), Gad2 (110318146), 110326820; sulfinoalanine decarboxylase / aspartate 1-decarboxylase: Gadl1 (110328115), Csad (110334767).
  dTDP-glucose <=> dTDP-4-oxo-6-deoxy-D-glucose. dTDP-glucose <=> dTDP-4-oxo-6-deoxy-D-glucose + H2O (R06513, EC 4.2.1.46). Catalysed by dTDP-glucose 4,6-dehydratase: Tgds (110325453).
  Phenylpyruvate <=> L-Phenylalanine. L-Phenylalanine + 2-Oxoglutarate <=> Phenylpyruvate + L-Glutamate (R00694, EC 2.6.1.1, 2.6.1.5). Catalysed by tyrosine aminotransferase: Tat (110337538); aspartate aminotransferase, cytoplasmic: Got1 (110321548), Got1l1 (110337126); aspartate aminotransferase, mitochondrial: Got2 (110337421).
  24-Methylenecholesterol <=> 24-epi-Campesterol. 24-Methylenecholesterol + NADPH + H+ <=> 24-epi-Campesterol + NADP+ (R11096, EC 1.3.1.-). Catalysed by Delta24-sterol reductase: Dhcr24.
  trans,trans-Farnesyl diphosphate <=> ditrans,polycis-Polyprenyl diphosphate. trans,trans-Farnesyl diphosphate + n Isopentenyl diphosphate <=> ditrans,polycis-Polyprenyl diphosphate + n Diphosphate (R05556, EC 2.5.1.87). Catalysed by ditrans,polycis-polyprenyl diphosphate synthase: Dhdds (110323123); dehydrodolichyl diphosphate syntase complex subunit NUS1: Nus1 (110326546).
  trans,trans-Farnesyl diphosphate <=> all-trans-Decaprenyl diphosphate. trans,trans-Farnesyl diphosphate + 7 Isopentenyl diphosphate <=> all-trans-Decaprenyl diphosphate + 7 Diphosphate (R09249, EC 2.5.1.91). Catalysed by decaprenyl-diphosphate synthase subunit 1: Pdss1 (110318495); decaprenyl-diphosphate synthase subunit 2: Pdss2 (110326549).
  trans,trans-Farnesyl diphosphate <=> S-Farnesyl protein. trans,trans-Farnesyl diphosphate + Protein-cysteine <=> S-Farnesyl protein + Diphosphate (R09844, EC 2.5.1.58). Catalysed by protein farnesyltransferase subunit beta: Fntb (110324339); protein farnesyltransferase/geranylgeranyltransferase type-1 subunit alpha: Fnta (110336524).
  S-Farnesyl protein <=> Protein C-terminal S-farnesyl-L-cysteine. S-Farnesyl protein + H2O <=> Protein C-terminal S-farnesyl-L-cysteine + Peptide (R09845, EC 3.4.24.84). Catalysed by STE24 endopeptidase: Zmpste24 (110322958); intramembrane prenyl-peptidase: Rce1 (110323840).
  Protein C-terminal S-farnesyl-L-cysteine <=> Protein C-terminal S-farnesyl-L-cysteine methyl ester. S-Adenosyl-L-methionine + Protein C-terminal S-farnesyl-L-cysteine <=> S-Adenosyl-L-homocysteine + Protein C-terminal S-farnesyl-L-cysteine methyl ester (R04496, EC 2.1.1.100). Catalysed by protein-S-isoprenylcysteine O-methyltransferase: Icmt (110323024).
  Farnesylcysteine <=> 2-trans,6-trans-Farnesal. Farnesylcysteine + Oxygen + H2O <=> 2-trans,6-trans-Farnesal + L-Cysteine + Hydrogen peroxide (R09562, EC 1.8.3.5, 1.8.3.6). Catalysed by prenylcysteine oxidase / farnesylcysteine lyase: Pcyox1 (110316366).
  Lanosterol <=> 4,4-Dimethyl-5alpha-cholesta-8,14,24-trien-3beta-ol. Lanosterol + 6 Reduced ferredoxin + 6 H+ + 3 Oxygen <=> 4,4-Dimethyl-5alpha-cholesta-8,14,24-trien-3beta-ol + Formate + 6 Oxidized ferredoxin + 4 H2O (R12323, EC 1.14.15.36). Catalysed by sterol 14alpha-demethylase: 110316208.
  Zymosterol <=> 5alpha-Cholest-8-en-3beta-ol. Zymosterol + NADPH + H+ <=> 5alpha-Cholest-8-en-3beta-ol + NADP+ (R07498, EC 1.3.1.72). Catalysed by Delta24-sterol reductase: Dhcr24.
  Acyl-carrier protein + Malonyl-CoA <=> Malonyl-[acyl-carrier protein]. Malonyl-CoA + Acyl-carrier protein <=> CoA + Malonyl-[acyl-carrier protein] (R01626, EC 2.3.1.39). Catalysed by [acyl-carrier-protein] S-malonyltransferase: Mcat (110335005).
  Acetyl-CoA + Oxaloacetate <=> Citrate. ATP + Citrate + CoA <=> ADP + Orthophosphate + Acetyl-CoA + Oxaloacetate (R00352, EC 2.3.3.8). Catalysed by ATP citrate (pro-S)-lyase: Acly (110332696).
  Acetyl-CoA <=> Malonyl-CoA. ATP + Acetyl-CoA + HCO3- <=> ADP + Orthophosphate + Malonyl-CoA (R00742, EC 6.4.1.2). Catalysed by acetyl-CoA carboxylase / biotin carboxylase 2: Acacb (110312771); acetyl-CoA carboxylase / biotin carboxylase 1: Acaca (110331113).
  Acetaldehyde <=> Acetate. Acetaldehyde + NAD+ + H2O <=> Acetate + NADH + H+ (R00710, EC 1.2.1.3). Catalysed by aldehyde dehydrogenase (NAD+): Aldh2 (110313054), Aldh1b1 (110323147), 110331656; aldehyde dehydrogenase family 9 member A1: Aldh9a1 (110321543); aldehyde dehydrogenase family 7 member A1: Aldh7a1 (110333007).
  Acetate <=> Acetyl-CoA. ATP + Acetate + CoA <=> AMP + Diphosphate + Acetyl-CoA (R00235, EC 6.2.1.1). Catalysed by acetyl-CoA synthetase: Acss2 (110317693), Acss1 (110318095).
  Propanoyl-CoA + Acetyl-CoA <=> 2-Methylacetoacetyl-CoA. Propanoyl-CoA + Acetyl-CoA <=> CoA + 2-Methylacetoacetyl-CoA (R00927, EC 2.3.1.16). Catalysed by acetyl-CoA acyltransferase 2: Acaa2; acetyl-CoA acyltransferase: Hadhb; acetyl-CoA acyltransferase 1: Acaa1, 110328451.
  Acetaldehyde <=> Acetate. Acetaldehyde + NADP+ + H2O <=> Acetate + NADPH + H+ (R00711, EC 1.2.1.5). Catalysed by aldehyde dehydrogenase (NAD(P)+): Aldh3b2 (110325520), 110327470, Aldh3a1 (110331990).
  Very-long-chain acyl-CoA + Malonyl-CoA <=> Very-long-chain 3-oxoacyl-CoA. Very-long-chain acyl-CoA + Malonyl-CoA <=> Very-long-chain 3-oxoacyl-CoA + CO2 + CoA (R10825, EC 2.3.1.199). Catalysed by elongation of very long chain fatty acids protein 6: Elovl6 (110320278); elongation of very long chain fatty acids protein 2: Elovl2 (110333993); elongation of very long chain fatty acids protein 5: Elovl5 (110327330); elongation of very long chain fatty acids protein 1: Elovl1 (110322772); elongation of very long chain fatty acids protein 3: Elovl3 (110334812); elongation of very long chain fatty acids protein 4: Elovl4 (110328059); elongation of very long chain fatty acids protein 7: Elovl7 (110329039).
  Malonyl-CoA <=> Dodecanoyl-[acyl-carrier protein]. Malonyl-CoA + Acetyl-CoA <=> Dodecanoyl-[acyl-carrier protein] (R11671). Catalysed by [acyl-carrier-protein] S-malonyltransferase: Mcat.
  4-Hydroxybenzoate + all-trans-Nonaprenyl diphosphate <=> 3-Nonaprenyl-4-hydroxybenzoate. all-trans-Nonaprenyl diphosphate + 4-Hydroxybenzoate <=> Diphosphate + 3-Nonaprenyl-4-hydroxybenzoate (R07273, EC 2.5.1.39). Catalysed by 4-hydroxybenzoate polyprenyltransferase: Coq2.
  (9Z,12Z,15Z)-Octadecatrienoic acid <=> Stearidonic acid. (9Z,12Z,15Z)-Octadecatrienoic acid + Reduced acceptor + Oxygen <=> Stearidonic acid + Acceptor + 2 H2O (R07861, EC 1.14.19.-). Catalysed by acyl-CoA 6-desaturase (Delta-6 desaturase): Fads2 (110322460).
  L-Aspartate <=> Oxaloacetate. L-Aspartate + 2-Oxoglutarate <=> Oxaloacetate + L-Glutamate (R00355, EC 2.6.1.1). Catalysed by aspartate aminotransferase, cytoplasmic: Got1, Got1l1; aspartate aminotransferase, mitochondrial: Got2.
  Pyruvate <=> Phosphoenolpyruvate. ATP + Pyruvate <=> ADP + Phosphoenolpyruvate (R00200, EC 2.7.1.40). Catalysed by pyruvate kinase: Pkm (110328209); pyruvate kinase isozymes R/L: Pklr (110320360).
  Pyruvate <=> Acetyl-CoA. Pyruvate + CoA + NAD+ <=> Acetyl-CoA + CO2 + NADH + H+ (R00209, EC 1.2.1.104). Catalysed by pyruvate dehydrogenase E1 component subunit alpha: Pdha1 (110314162), Pdha2 (110320742), 110336778; pyruvate dehydrogenase E1 component subunit beta: Pdhb (110325242); dihydrolipoyl dehydrogenase: Dld; pyruvate dehydrogenase E2 component (dihydrolipoyllysine-residue acetyltransferase): Dlat (110327523).
  Oxaloacetate <=> Phosphoenolpyruvate. GTP + Oxaloacetate <=> GDP + Phosphoenolpyruvate + CO2 (R00431, EC 4.1.1.32). Catalysed by phosphoenolpyruvate carboxykinase (GTP): Pck1 (110319307), Pck2 (110325228).
